Pathway: Sulfur cycle - Pseudomonas aeruginosa PAO1-VE2
KEGG pathway paei01320
Organism: Pseudomonas aeruginosa PAO1-VE2 (Prokaryotes > Bacteria > other Gammaproteobacteria > Pseudomonas)
Projected from a reference pathway through KEGG orthologs, so not all of it need apply to this organism.
Class: Pathway map

[Assimilatory sulfate reduction, sulfate => H2S (module M00176, complete in this genome)]
1) Sulfate => Adenylyl sulfate. ATP + Sulfate <=> Diphosphate + Adenylyl sulfate (R00529, EC 2.7.7.4). Catalysed by bifunctional enzyme CysN/CysC: cysN_C (N296_4587); sulfate adenylyltransferase subunit 2: cysD (N296_4588).
2) Adenylyl sulfate => 3'-Phosphoadenylyl sulfate. ATP + Adenylyl sulfate <=> ADP + 3'-Phosphoadenylyl sulfate (R00509, EC 2.7.1.25). Catalysed by adenylylsulfate kinase: cysC (N296_1434); bifunctional enzyme CysN/CysC: cysN_C.
3) 3'-Phosphoadenylyl sulfate => Sulfite. Thioredoxin + 3'-Phosphoadenylyl sulfate <=> Thioredoxin disulfide + Sulfite + Adenosine 3',5'-bisphosphate (R02021, EC 1.8.4.8). Catalysed by phosphoadenosine phosphosulfate reductase: cysH (N296_1804).
4) Sulfite => Hydrogen sulfide. Hydrogen sulfide + 3 NADP+ + 3 H2O <=> Sulfite + 3 NADPH + 3 H+ (R00858, EC 1.8.1.2). Catalysed by sulfite reductase (NADPH) flavoprotein alpha-component: N296_4659; sulfite reductase (NADPH) hemoprotein beta-component: N296_1893, N296_4262.

[Further reactions]
* Thiosulfate => Tetrathionate. 2 Thiosulfate + 2 Ferricytochrome c <=> Tetrathionate + 2 Ferrocytochrome c (R00029, EC 1.8.2.2). Catalysed by thiosulfate dehydrogenase: N296_2552, N296_4721.
* Hydrogen sulfide => L-Cysteine. O-Acetyl-L-serine + Hydrogen sulfide <=> L-Cysteine + Acetate (R00897, EC 2.5.1.47). Catalysed by cysteine synthase: N296_2169, cysK (N296_2791).

[Modules complete in this genome]
* Cysteine biosynthesis, serine => cysteine (M00021)
* Assimilatory sulfate reduction, sulfate => H2S (M00176)
